One subsystem of model_spneumoniaeR6 (BioSystemsUM/BioISO), a genome-scale metabolic model of an organism or community that the file does not name: 37 reactions and 8 genes.

1. (R)-3-Hydroxydodecanoyl-[acp]<=>trans-Dodec-2-enoyl-[acp]+H2O, EC 2.3.1.85, 2.3.1.86, 4.2.1.59
   (R)-3-Hydroxydodecanoyl-[acp] ⇌ H2O + trans-Dodec-2-enoyl-[acp]  (cytoplasmic)
   Genes: fabZ [spr0384]

2. Dodecanoyl-[acyl-carrierprotein]+NAD+<=>trans-Dodec-2-enoyl-[acp]+NADH+H+, EC 1.3.1.9, 2.3.1.86
   Dodecanoyl-[acyl-carrier protein] + NAD+ ⇌ NADH + H+ + trans-Dodec-2-enoyl-[acp]  (cytoplasmic)
   Genes: fabK [spr0379]

3. (3R)-3-Hydroxyoctanoyl-[acyl-carrierprotein]+NADP+<=>3-Oxooctanoyl-[acp]+NADPH+H+, EC 1.1.1.100, 2.3.1.85, 2.3.1.86
   (3R)-3-Hydroxyoctanoyl-[acyl-carrier protein] + NADP+ ⇌ 3-Oxooctanoyl-[acp] + H+ + NADPH  (cytoplasmic)
   Genes: fabG [spr0381] or fabG [spr0701] or spr0710

4. (3R)-3-Hydroxypalmitoyl-[acyl-carrierprotein]+NADP+<=>3-Oxohexadecanoyl-[acp]+NADPH+H+, EC 1.1.1.100, 2.3.1.85, 2.3.1.86
   (3R)-3-Hydroxypalmitoyl-[acyl-carrier protein] + NADP+ ⇌ 3-Oxohexadecanoyl-[acp] + H+ + NADPH  (cytoplasmic)
   Genes: fabG [spr0701] or spr0710 or fabG [spr0381]

5. (R)-3-Hydroxyhexanoyl-[acp]+NADP+<=>3-Oxohexanoyl-[acp]+NADPH+H+, EC 1.1.1.100, 2.3.1.85, 2.3.1.86
   NADP+ + (R)-3-Hydroxyhexanoyl-[acp] ⇌ 3-Oxohexanoyl-[acp] + H+ + NADPH  (cytoplasmic)
   Genes: spr0710 or fabG [spr0701] or fabG [spr0381]

6. Tetradecanoyl-[acp]+NAD+<=>trans-Tetradec-2-enoyl-[acp]+NADH+H+, EC 1.3.1.9, 2.3.1.86
   Tetradecanoyl-[acp] + NAD+ ⇌ NADH + H+ + trans-Tetradec-2-enoyl-[acp]  (cytoplasmic)
   Genes: fabK [spr0379]

7. Hexadecanoyl-[acp]+NAD+<=>trans-Hexadec-2-enoyl-[acp]+NADH+H+, EC 1.3.1.9, 2.3.1.86
   Hexadecanoyl-[acp] + NAD+ ⇌ NADH + H+ + trans-Hexadec-2-enoyl-[acp]  (cytoplasmic)
   Genes: fabK [spr0379]

8. (3R)-3-Hydroxypalmitoyl-[acyl-carrierprotein]<=>trans-Hexadec-2-enoyl-[acp]+H2O, EC 2.3.1.85, 2.3.1.86, 4.2.1.59
   (3R)-3-Hydroxypalmitoyl-[acyl-carrier protein] ⇌ H2O + trans-Hexadec-2-enoyl-[acp]  (cytoplasmic)
   Genes: fabZ [spr0384]

9. Decanoyl-[acp]+NAD+<=>trans-Dec-2-enoyl-[acp]+NADH+H+, EC 1.3.1.9, 2.3.1.86
   Decanoyl-[acp] + NAD+ ⇌ NADH + H+ + trans-Dec-2-enoyl-[acp]  (cytoplasmic)
   Genes: fabK [spr0379]

10. (3R)-3-Hydroxydecanoyl-[acyl-carrierprotein]<=>trans-Dec-2-enoyl-[acp]+H2O, EC 2.3.1.85, 2.3.1.86, 4.2.1.59
   (3R)-3-Hydroxydecanoyl-[acyl-carrier protein] ⇌ H2O + trans-Dec-2-enoyl-[acp]  (cytoplasmic)
   Genes: fabZ [spr0384]

11. (3R)-3-Hydroxyoctanoyl-[acyl-carrierprotein]<=>trans-Oct-2-enoyl-[acp]+H2O, EC 2.3.1.85, 2.3.1.86, 4.2.1.59
   (3R)-3-Hydroxyoctanoyl-[acyl-carrier protein] ⇌ H2O + trans-Oct-2-enoyl-[acp]  (cytoplasmic)
   Genes: fabZ [spr0384]

12. Octanoyl-[acp]+NAD+<=>trans-Oct-2-enoyl-[acp]+NADH+H+, EC 1.3.1.9, 2.3.1.86
   Octanoyl-[acp] + NAD+ ⇌ NADH + H+ + trans-Oct-2-enoyl-[acp]  (cytoplasmic)
   Genes: fabK [spr0379]

13. Butyryl-[acp]+NAD+<=>But-2-enoyl-[acyl-carrierprotein]+NADH+H+, EC 1.3.1.9, 2.3.1.86
   Butyryl-[acp] + NAD+ ⇌ NADH + H+ + But-2-enoyl-[acyl-carrier protein]  (cytoplasmic)
   Genes: fabK [spr0379]

14. (3R)-3-Hydroxybutanoyl-[acyl-carrierprotein]<=>But-2-enoyl-[acyl-carrierprotein]+H2O, EC 4.2.1.59
   (3R)-3-Hydroxybutanoyl-[acyl-carrier protein] ⇌ H2O + But-2-enoyl-[acyl-carrier protein]  (cytoplasmic)
   Genes: fabZ [spr0384]

15. (3R)-3-Hydroxydecanoyl-[acyl-carrierprotein]+NADP+<=>3-Oxodecanoyl-[acp]+NADPH+H+, EC 1.1.1.100, 2.3.1.85, 2.3.1.86
   NADP+ + (3R)-3-Hydroxydecanoyl-[acyl-carrier protein] ⇌ H+ + NADPH + 3-Oxodecanoyl-[acp]  (cytoplasmic)
   Genes: spr0710 or fabG [spr0701] or fabG [spr0381]

16. (R)-3-Hydroxydodecanoyl-[acp]+NADP+<=>3-Oxododecanoyl-[acp]+NADPH+H+, EC 1.1.1.100, 2.3.1.85, 2.3.1.86
   NADP+ + (R)-3-Hydroxydodecanoyl-[acp] ⇌ H+ + 3-Oxododecanoyl-[acp] + NADPH  (cytoplasmic)
   Genes: fabG [spr0701] or spr0710 or fabG [spr0381]

17. Hexanoyl-[acp]+NAD+<=>trans-Hex-2-enoyl-[acp]+NADH+H+, EC 1.3.1.9, 2.3.1.86
   Hexanoyl-[acp] + NAD+ ⇌ NADH + H+ + trans-Hex-2-enoyl-[acp]  (cytoplasmic)
   Genes: fabK [spr0379]

18. (R)-3-Hydroxyhexanoyl-[acp]<=>trans-Hex-2-enoyl-[acp]+H2O, EC 2.3.1.85, 2.3.1.86, 4.2.1.59
   (R)-3-Hydroxyhexanoyl-[acp] ⇌ H2O + trans-Hex-2-enoyl-[acp]  (cytoplasmic)
   Genes: fabZ [spr0384]

19. (3R)-3-Hydroxytetradecanoyl-[acyl-carrierprotein]+NADP+<=>3-Oxotetradecanoyl-[acp]+NADPH+H+, EC 1.1.1.100, 2.3.1.85, 2.3.1.86
   NADP+ + (3R)-3-Hydroxytetradecanoyl-[acyl-carrier protein] ⇌ H+ + 3-Oxotetradecanoyl-[acp] + NADPH  (cytoplasmic)
   Genes: spr0710 or fabG [spr0381] or fabG [spr0701]

20. (3R)-3-Hydroxybutanoyl-[acyl-carrierprotein]+NADP+<=>Acetoacetyl-[acp]+NADPH+H+, EC 1.1.1.100, 2.3.1.85, 2.3.1.86
   NADP+ + (3R)-3-Hydroxybutanoyl-[acyl-carrier protein] ⇌ H+ + Acetoacetyl-[acp] + NADPH  (cytoplasmic)
   Genes: fabG [spr0701]

21. Hexadecanoyl-[acp]+H2O=>Acyl-carrierprotein+Hexadecanoicacid, EC 2.3.1.85, 3.1.2.14
   H2O + Hexadecanoyl-[acp] → Acyl-carrier protein + Hexadecanoic acid  (cytoplasmic)
   Genes: spr1265

22. Acetyl-CoA+Acyl-carrierprotein=>CoA+Acetyl-[acyl-carrierprotein], EC 2.3.1.180, 2.3.1.85, 2.3.1.86
   Acetyl-CoA + Acyl-carrier protein → Acetyl-[acyl-carrier protein] + CoA  (cytoplasmic)
   Genes: fabH [spr0377]

23. Acetyl-[acyl-carrierprotein]+Malonyl-[acyl-carrierprotein]=>Acetoacetyl-[acp]+CO2+Acyl-carrierprotein, EC 2.3.1.179, 2.3.1.180, 2.3.1.41, 2.3.1.85, 2.3.1.86
   Acetyl-[acyl-carrier protein] + Malonyl-[acyl-carrier protein] → Acyl-carrier protein + Acetoacetyl-[acp] + CO2  (cytoplasmic)
   Genes: fabH [spr0377]

24. Malonyl-CoA+Acyl-carrierprotein=>CoA+Malonyl-[acyl-carrierprotein], EC 2.3.1.39, 2.3.1.85, 2.3.1.86
   Acyl-carrier protein + Malonyl-CoA → CoA + Malonyl-[acyl-carrier protein]  (cytoplasmic)
   Genes: fabD [spr0380]

25. Decanoyl-[acp]+Malonyl-[acyl-carrierprotein]=>3-Oxododecanoyl-[acp]+CO2+Acyl-carrierprotein, EC 2.3.1.179, 2.3.1.180, 2.3.1.41, 2.3.1.85, 2.3.1.86
   Malonyl-[acyl-carrier protein] + Decanoyl-[acp] → Acyl-carrier protein + 3-Oxododecanoyl-[acp] + CO2  (cytoplasmic)
   Genes: fabH [spr0377] or fabF [spr0382]

26. Dodecanoyl-[acyl-carrierprotein]+Malonyl-[acyl-carrierprotein]=>3-Oxotetradecanoyl-[acp]+CO2+Acyl-carrierprotein, EC 2.3.1.179, 2.3.1.180, 2.3.1.41, 2.3.1.85, 2.3.1.86
   Dodecanoyl-[acyl-carrier protein] + Malonyl-[acyl-carrier protein] → 3-Oxotetradecanoyl-[acp] + Acyl-carrier protein + CO2  (cytoplasmic)
   Genes: fabF [spr0382] or fabH [spr0377]

27. Hexanoyl-[acp]+Malonyl-[acyl-carrierprotein]=>3-Oxooctanoyl-[acp]+CO2+Acyl-carrierprotein, EC 2.3.1.179, 2.3.1.180, 2.3.1.41, 2.3.1.85, 2.3.1.86
   Hexanoyl-[acp] + Malonyl-[acyl-carrier protein] → 3-Oxooctanoyl-[acp] + Acyl-carrier protein + CO2  (cytoplasmic)
   Genes: fabF [spr0382] or fabH [spr0377]

28. Tetradecanoyl-[acp]+Malonyl-[acyl-carrierprotein]=>3-Oxohexadecanoyl-[acp]+CO2+Acyl-carrierprotein, EC 2.3.1.179, 2.3.1.180, 2.3.1.41, 2.3.1.85, 2.3.1.86
   Tetradecanoyl-[acp] + Malonyl-[acyl-carrier protein] → 3-Oxohexadecanoyl-[acp] + Acyl-carrier protein + CO2  (cytoplasmic)
   Genes: fabH [spr0377] or fabF [spr0382]

29. Octanoyl-[acp]+Malonyl-[acyl-carrierprotein]=>3-Oxodecanoyl-[acp]+CO2+Acyl-carrierprotein, EC 2.3.1.179, 2.3.1.180, 2.3.1.41, 2.3.1.85, 2.3.1.86
   Octanoyl-[acp] + Malonyl-[acyl-carrier protein] → Acyl-carrier protein + CO2 + 3-Oxodecanoyl-[acp]  (cytoplasmic)
   Genes: fabH [spr0377] or fabF [spr0382]

30. Butyryl-[acp]+Malonyl-[acyl-carrierprotein]=>3-Oxohexanoyl-[acp]+CO2+Acyl-carrierprotein, EC 2.3.1.179, 2.3.1.180, 2.3.1.41, 2.3.1.85, 2.3.1.86
   Malonyl-[acyl-carrier protein] + Butyryl-[acp] → 3-Oxohexanoyl-[acp] + Acyl-carrier protein + CO2  (cytoplasmic)
   Genes: fabH [spr0377] or fabF [spr0382]

31. Hexadecanoyl-[acp]+Malonyl-[acyl-carrierprotein]=>3-Oxostearoyl-[acp]+Acyl-carrierprotein+CO2, EC 2.3.1.179, 2.3.1.199, 2.3.1.41
   Hexadecanoyl-[acp] + Malonyl-[acyl-carrier protein] → Acyl-carrier protein + CO2 + 3-Oxostearoyl-[acp]  (cytoplasmic)
   Genes: fabF [spr0382]

32. 3-Oxostearoyl-[acp]+NADPH+H+<=>3-Hydroxyoctadecanoyl-[acp]+NADP+, EC 1.1.1.100
   H+ + NADPH + 3-Oxostearoyl-[acp] ⇌ NADP+ + 3-Hydroxyoctadecanoyl-[acp]  (cytoplasmic)
   Genes: spr0710 or fabG [spr0381] or fabG [spr0701]

33. 3-Hydroxyoctadecanoyl-[acp]<=>(2E)-Octadecenoyl-[acp]+H2O, EC 4.2.1.134
   3-Hydroxyoctadecanoyl-[acp] ⇌ H2O + (2E)-Octadecenoyl-[acp]  (cytoplasmic)

34. (2E)-Octadecenoyl-[acp]+NADH+H+<=>Octadecanoyl-[acyl-carrierprotein]+NAD+, EC 1.3.1.93
   NADH + (2E)-Octadecenoyl-[acp] + H+ ⇌ Octadecanoyl-[acyl-carrier protein] + NAD+  (cytoplasmic)

35. Tetradecanoyl-[acp]+H2O=>Acyl-carrierprotein+Tetradecanoicacid, EC 3.1.2.14
   H2O + Tetradecanoyl-[acp] → Acyl-carrier protein + Tetradecanoic acid  (cytoplasmic)
   Genes: spr1265

36. Dodecanoyl-[acyl-carrierprotein]+H2O=>Acyl-carrierprotein+Dodecanoicacid, EC 3.1.2.14, 3.1.2.21
   H2O + Dodecanoyl-[acyl-carrier protein] → Acyl-carrier protein + Dodecanoic acid  (cytoplasmic)
   Genes: spr1265

37. 1Acyl-ACP+500H20=>1Fattyacid+500ACP
   H2O + Acyl-[acyl-carrier protein] → Acyl-carrier protein + Fatty acid  (cytoplasmic)

Genes: fabZ, fabG, spr0710, fabK, fabH, fabF, spr1265, fabD

Subsystem: Fatty acid biosynthesis